Citric acid cycle in Aggregatibacter aphrophilus NJ8700
Subsystem of AGORA2 Aggregatibacter aphrophilus NJ8700, a genome-scale metabolic model of Aggregatibacter aphrophilus NJ8700, version 2.01. It holds 15 reactions and 19 genes.

1. Citrate Lyase, EC 4.1.3.6
   Citrate => Acetate + Oxaloacetate  (cytosol)
   Genes: g.2675.peg.1246 or g.2675.peg.1948 or g.2675.peg.1094

2. Malate Dehydrogenase, EC 1.1.1.299, 1.1.1.37
   L-malate + NAD+ <=> H+ + NADH + Oxaloacetate  (cytosol)
   Genes: 634176.4.1040_38.peg

3. ITP oxaloacetate carboxy lyase adding ITP phosphoenolpyruvate forming, irreversible
   ITP(3-) + Oxaloacetate => CO2 + IDP(3-) + Phosphoenolpyruvate  (cytosol)
   Genes: g.2675.peg.1577

4. phosphoenolpyruvate carboxykinase, EC 4.1.1.49
   ATP + Oxaloacetate => ADP + CO2 + Phosphoenolpyruvate  (cytosol)
   Genes: 634176.4.1503_20.peg

5. succinate dehyrdogenase, EC 1.3.99.1
   FADH2 + Ubiquinone-8 <=> FAD + Ubiquinol-8  (cytosol)
   Genes: g.2675.peg.198 and g.2675.peg.97

6. 3-Carboxy-1-hydroxypropyl-ThPP:lipoamide, EC 1.2.4.2
   3-Carboxy-1-hydroxypropyl-ThPP + lipoamide <=> S-Succinyldihydrolipoamide + Thiamine diphosphate  (cytosol)
   Genes: 634176.4.415_11.peg or 634176.4.416_12.peg

7. 2-oxoglutarate dehydrogenase, EC 1.2.4.2
   2-Oxoglutarate + H+ + Thiamine diphosphate => 3-Carboxy-1-hydroxypropyl-ThPP + CO2  (cytosol)
   Genes: 634176.4.415_11.peg or 634176.4.416_12.peg

8. fumarate reductase, EC 1.3.99.1
   Fumarate + Menaquinol 8 => Menaquinone 8 + Succinate  (cytosol)
   Genes: 634176.4.1218_24.peg or 634176.4.1219_26.peg

9. succinate dehydrogenase (irreversible) (menaquinone8)
   Menaquinone 8 + Succinate => Fumarate + Menaquinol 8  (cytosol)
   Genes: 634176.4.peg.1218 and 634176.4.peg.1219

10. fumarate reductase, EC 1.3.99.1
   2-Demethylmenaquinol 8 + Fumarate => 2-Demethylmenaquinone 8 + Succinate  (cytosol)
   Genes: 634176.4.1218_24.peg or 634176.4.1219_26.peg

11. succinate dehydrogenase, EC 1.3.5.2
   FAD + Succinate <=> FADH2 + Fumarate  (cytosol)
   Genes: (unknown gene and g.2675.peg.97 and g.2675.peg.198) or g.2675.peg.585 or g.2675.peg.992

12. fumarate reductase, EC 1.3.99.1
   Fumarate + Ubiquinol-8 => Ubiquinone-8 + Succinate  (cytosol)

13. succinyl-CoA synthetase (ADP-forming), EC 6.2.1.5
   ATP + CoA + Succinate <=> ADP + phosphate + Succinyl-CoA  (cytosol)
   Genes: 634176.4.418_21.peg or 634176.4.419_20.peg

14. succinyl-CoA:enzyme N6-(dihydrolipoyl)lysine S-succinyltransferase, irreversible
   dihydrolipoamide + Succinyl-CoA => S-Succinyldihydrolipoamide + CoA  (cytosol)
   Genes: 634176.4.415_11.peg or 634176.4.416_12.peg

15. Fumarase, EC 4.2.1.2
   Fumarate + H2O <=> L-malate  (cytosol)
   Genes: 634176.4.1156_36.peg

Genes: 634176.4.415_11.peg, 634176.4.416_12.peg, g.2675.peg.1246, g.2675.peg.1948, g.2675.peg.1094, 634176.4.1218_24.peg, 634176.4.1219_26.peg, 634176.4.1156_36.peg, 634176.4.1040_38.peg, g.2675.peg.1577, 634176.4.1503_20.peg, g.2675.peg.97, g.2675.peg.198, g.2675.peg.585, g.2675.peg.992, 634176.4.peg.1218, 634176.4.peg.1219, 634176.4.418_21.peg, 634176.4.419_20.peg